Transport, Outer Membrane in Cellulosimicrobium cellulans PSBB019
Subsystem of EMBL GEMs Cellulosimicrobium cellulans PSBB019, a genome-scale metabolic model of Cellulosimicrobium cellulans PSBB019. It holds 7 reactions and 1 gene.
The model file names no subsystems; reactions are grouped by the subsystem or pathway that their identifiers have in BiGG, VMH, KEGG or MetaCyc, so a group may be only a fragment of its pathway.

reaction | equation | compartment | EC | gene rule | PMID
Fatty acid (dodecanoate) transport via facilitated irreversible diffusion (extracellular to periplasm) | Dodecanoate (n-C12:0) [extracellular space] → Dodecanoate (n-C12:0) [periplasm] | several | - | - | -
Guanine transport via diffusion (extracellular to periplasm) | Guanine [extracellular space] ⇌ Guanine [periplasm] | several | - | - | -
4-hydroxyphenylacetate transport via diffusion (extracellular to periplasm) | 4-Hydroxyphenylacetate [extracellular space] ⇌ 4-Hydroxyphenylacetate [periplasm] | several | - | WP_087472338.1 | -
Octadecanoate transport via facilitated irreversible diffusion (extracellular to periplasm) | Octadecanoate (n-C18:0) [extracellular space] → Octadecanoate (n-C18:0) [periplasm] | several | - | - | -
Protoheme transport irreversible out via diffusion (periplasm to extracellular) | Protoheme [periplasm] → Protoheme [extracellular space] | several | - | - | -
Salmochelin S4 Fe III transport via ton system extracellular | H+ [periplasm] + Salmochelin-S4-Fe-III [extracellular space] → H+ [cytosol] + Salmochelin-S4-Fe-III [periplasm] | several | - | - | -
Uridine transport via diffusion (extracellular to periplasm) | Uridine [extracellular space] ⇌ Uridine [periplasm] | several | - | - | -